Cardiolipin Biosynthesis CL(20:3(11Z,14Z,17Z)/20:2(11Z,14Z)/18:0/18:0) (SMP0246844)

Organism: Homo sapiens
Category: Metabolite Pathway / Metabolic

Summary:
Cardiolipin (CL) is an important component of the inner mitochondrial membrane where it constitutes about 20% of the total lipid composition. It is essential for the optimal function of numerous enzymes that are involved in mitochondrial energy metabolism (Wikipedia). Cardiolipin biosynthesis occurs mainly in the mitochondria, but there also exists an alternative synthesis route for CDP-diacylglycerol that takes place in the endoplasmic reticulum. This second route may supplement this pathway. All membrane-localized enzymes are coloured dark green in the image. First, dihydroxyacetone phosphate (or glycerone phosphate) from glycolysis is used by the cytosolic enzyme glycerol-3-phosphate dehydrogenase [NAD(+)] to synthesize sn-glycerol 3-phosphate. Second, the mitochondrial outer membrane enzyme glycerol-3-phosphate acyltransferase esterifies an acyl-group to the sn-1 position of sn-glycerol 3-phosphate to form 1-acyl-sn-glycerol 3-phosphate (lysophosphatidic acid or LPA). Third, the enzyme 1-acyl-sn-glycerol-3-phosphate acyltransferase converts LPA into phosphatidic acid (PA or 1,2-diacyl-sn-glycerol 3-phosphate) by esterifying an acyl-group to the sn-2 position of the glycerol backbone. PA is then transferred to the inner mitochondrial membrane to continue cardiolipin synthesis. Fourth, magnesium-dependent phosphatidate cytidylyltransferase catalyzes the conversion of PA into CDP-diacylglycerol. Fifth, CDP-diacylglycerol--glycerol-3-phosphate 3-phosphatidyltransferase synthesizes phosphatidylglycerophosphate (PGP). Sixth, phosphatidylglycerophosphatase and protein-tyrosine phosphatase dephosphorylates PGP to form phosphatidylglycerol (PG). Last, cardiolipin synthase catalyzes the synthesis of cardiolipin by transferring a phosphatidyl group from a second CDP-diacylglycerol to PG. It requires a divalent metal cation cofactor.

Reactions among these elements:
1. Dihydroxyacetone phosphate + NADH => Glycerol 3-phosphate + NAD; catalyst: Glycerol-3-phosphate dehydrogenase [NAD(+)], cytoplasmic (GPD1)

Proteins:
Glycerol-3-phosphate dehydrogenase [NAD(+)], cytoplasmic (GPD1, P21695); 1-Acyl-sn-glycerol-3-phosphate acyltransferase epsilon (AGPAT5, Q9NUQ2); Phosphatidate cytidylyltransferase 2 (CDS2, O95674); CDP-diacylglycerol--glycerol-3-phosphate 3-phosphatidyltransferase, mitochondrial (PGS1, Q32NB8); Phosphatidylglycerophosphatase and protein-tyrosine phosphatase 1 (PTPMT1, Q8WUK0); Cardiolipin synthase (CRLS1, Q9UJA2); Glycerol-3-phosphate acyltransferase

Genes in the diagram:
GPAM

Metabolites:
CDP-DG(18:0/18:0); Coenzyme A; Cytidine monophosphate; Cytidine triphosphate; Dihydroxyacetone phosphate; Eicosadienoyl-CoA; Eicosatrienoyl-CoA; Glycerol 3-phosphate; Hydrogen Ion; NAD; NADH; PG(16:0/16:0); Phosphate; Pyrophosphate; Water

References:
PMID 16678169, PMID 21173190, PMID 22409430, PMID 18238778, PMID 16460752, PMID 24549054, PMID 7772607, PMID 14702039, PMID 17974005